One subsystem of Model Exported from COBRA Toolbox (emilpaulitz/PCM), a genome-scale metabolic model of Arabidopsis thaliana: 8 reactions and 11 genes.

1. ATP:L-aspartate 4-phosphotransferase, EC 2.7.2.4
   Adenosine 5-triphosphate + Aspartate => Adenosine 5-diphosphate + Aspartyl-4-phosphate  (chloroplast)
   Genes: LOC117919964 or LOC117930862 or lcl_NC_048448.1_prot_XP_034675986.1_2927
   Rhea 23776, 23777; KEGG R00480; MetaNetX MNXR96085

2. L-Aspartate-4-semialdehyde:NADP+ oxidoreductase (phosphorylating), EC 1.2.1.11
   NADP+ + Orthophosphate + Aspartate 4-semialdehyde <=> NADPH + H+, proton + Aspartyl-4-phosphate  (chloroplast)
   Genes: LOC117924137
   Rhea 24284, 24285; KEGG R02291; MetaNetX MNXR96039

3. L-Homoserine:NAD+ oxidoreductase, EC 1.1.1.3
   NAD+ + Homoserine <=> NADH + H+, proton + Aspartate 4-semialdehyde  (chloroplast)
   Genes: lcl_NC_048448.1_prot_XP_034675986.1_2927
   Rhea 15757, 15758; KEGG R01773; MetaNetX MNXR100735

4. L-homoserine:NADP+ oxidoreductase, EC 1.1.1.3
   NADP+ + Homoserine <=> NADPH + H+, proton + Aspartate 4-semialdehyde  (chloroplast)
   Genes: lcl_NC_048448.1_prot_XP_034675986.1_2927
   Rhea 15761, 15762; KEGG R01775; MetaNetX MNXR100734

5. 2,3,4,5-tetrahydrodipicolinate:NAD+ 4-oxidoreductase, EC 1.17.1.8
   H2O, water + NAD+ + 2,3,4,5-Tetrahydrodipicolinate <=> NADH + H+, proton + (2S,4S)-4-Hydroxy-2,3,4,5-tetrahydrodipicolinate  (chloroplast)
   Genes: LOC117915118
   Rhea 35323, 35324; KEGG R04198; MetaNetX MNXR108727

6. 2,3,4,5-tetrahydrodipicolinate:NADP+ 4-oxidoreductase, EC 1.17.1.8
   H2O, water + NADP+ + 2,3,4,5-Tetrahydrodipicolinate <=> NADPH + H+, proton + (2S,4S)-4-Hydroxy-2,3,4,5-tetrahydrodipicolinate  (chloroplast)
   Genes: LOC117915118
   Rhea 35331, 35332; KEGG R04199; MetaNetX MNXR148597

7. LL-2,6-diaminoheptanedioate:2-oxoglutarate aminotransferase, EC 2.6.1.83
   alpha-Ketoglutarate, 2-Oxoglutarate + Diaminopimelate <=> H2O, water + Glutamate + H+, proton + 2,3,4,5-Tetrahydrodipicolinate  (chloroplast)
   Genes: LOC117905903 or LOC117927080 or LOC117929013 or lcl_NC_048432.1_prot_XP_034705094.1_150
   Rhea 23988, 23989; KEGG R07613; MetaNetX MNXR97144

8. LL-2,6-Diaminoheptanedioate 2-epimerase, EC 5.1.1.7
   Diaminopimelate <=> meso-Diaminopimelate  (chloroplast)
   Genes: LOC117921144 or lcl_NC_048438.1_prot_XP_034694837.1_996
   Rhea 15393, 15394; KEGG R02735; MetaNetX MNXR97143

Genes: LOC117919964, LOC117930862, lcl_NC_048448.1_prot_XP_034675986.1_2927, LOC117924137, LOC117921144, lcl_NC_048438.1_prot_XP_034694837.1_996, LOC117915118, LOC117905903, LOC117927080, LOC117929013, lcl_NC_048432.1_prot_XP_034705094.1_150

Subsystem: Lysine biosynthesis